Pantothenate and CoA biosynthesis - Janthinobacterium sp. Marseille
KEGG pathway mms00770
Organism: Janthinobacterium sp. Marseille (Prokaryotes > Bacteria > Betaproteobacteria > Janthinobacterium)
Projected from a reference pathway through KEGG orthologs, so not all of it need apply to this organism.
Only part of this genome's gene assignments is listed here.
Class: Metabolism > Metabolism of cofactors and vitamins

## Pantothenate biosynthesis, valine/L-aspartate => pantothenate (module M00119, complete in this genome)
1. L-Valine <=> 3-Methyl-2-oxobutanoic acid. L-Valine + 2-Oxoglutarate <=> 3-Methyl-2-oxobutanoic acid + L-Glutamate (R01214, EC 2.6.1.42). Catalysed by branched-chain amino acid aminotransferase: ilvE (mma_2848).
2. 3-Methyl-2-oxobutanoic acid => 2-Dehydropantoate. 5,10-Methylenetetrahydrofolate + 3-Methyl-2-oxobutanoic acid + H2O <=> Tetrahydrofolate + 2-Dehydropantoate (R01226, EC 2.1.2.11). Catalysed by 3-methyl-2-oxobutanoate hydroxymethyltransferase: panB (mma_2878).
3. 2-Dehydropantoate <=> (R)-Pantoate. (R)-Pantoate + NADP+ <=> 2-Dehydropantoate + NADPH + H+ (R02472, EC 1.1.1.169). Catalysed by 2-dehydropantoate 2-reductase: apbA (mma_0393).
4. New starting compound: L-Aspartate => beta-Alanine. L-Aspartate <=> beta-Alanine + CO2 (R00489, EC 4.1.1.11). Catalysed by aspartate 1-decarboxylase: panD (mma_0375).
5. (R)-Pantoate + beta-Alanine => Pantothenate. ATP + (R)-Pantoate + beta-Alanine <=> AMP + Diphosphate + Pantothenate (R02473, EC 6.3.2.1). Catalysed by pantoate--beta-alanine ligase: panC (mma_1105).

## Coenzyme A biosynthesis, pantothenate => CoA (module M00120, complete in this genome)
1. Pantothenate => D-4'-Phosphopantothenate. ATP + Pantothenate <=> ADP + D-4'-Phosphopantothenate (R03018, EC 2.7.1.33). Catalysed by type III pantothenate kinase: mma_3239.
2. D-4'-Phosphopantothenate => (R)-4'-Phosphopantothenoyl-L-cysteine. CTP + D-4'-Phosphopantothenate + L-Cysteine <=> CMP + Diphosphate + (R)-4'-Phosphopantothenoyl-L-cysteine (R04231, EC 6.3.2.5). Catalysed by phosphopantothenoylcysteine decarboxylase / phosphopantothenate---cysteine ligase: dfp (mma_0826).
3. (R)-4'-Phosphopantothenoyl-L-cysteine => Pantetheine 4'-phosphate. (R)-4'-Phosphopantothenoyl-L-cysteine <=> Pantetheine 4'-phosphate + CO2 (R03269, EC 4.1.1.36). Catalysed by phosphopantothenoylcysteine decarboxylase / phosphopantothenate---cysteine ligase: dfp.
4. Pantetheine 4'-phosphate <=> Dephospho-CoA. ATP + Pantetheine 4'-phosphate <=> Diphosphate + Dephospho-CoA (R03035, EC 2.7.7.3). Catalysed by pantetheine-phosphate adenylyltransferase: coaD (mma_3135).
5. Dephospho-CoA => CoA. ATP + Dephospho-CoA <=> ADP + CoA (R00130, EC 2.7.1.24). Catalysed by dephospho-CoA kinase: coaE (mma_2999).

## Further reactions
- CoA + Apo-[acyl-carrier protein] => Acyl-carrier protein + Adenosine 3',5'-bisphosphate. CoA + Apo-[acyl-carrier protein] <=> Adenosine 3',5'-bisphosphate + Acyl-carrier protein (R01625, EC 2.7.8.7). Catalysed by holo-[acyl-carrier protein] synthase: acpS (mma_1374).
- Pyruvate => (S)-2-Acetolactate. (S)-2-Acetolactate + CO2 <=> 2 Pyruvate (R00226, EC 2.2.1.6). Catalysed by acetolactate synthase I/II/III large subunit: ilvB (mma_2150); acetolactate synthase I/III small subunit: ilvH (mma_2149).
- (S)-2-Acetolactate => (R)-2,3-Dihydroxy-3-methylbutanoate. (R)-2,3-Dihydroxy-3-methylbutanoate + NADP+ <=> (S)-2-Acetolactate + NADPH + H+ (R04439, EC 1.1.1.86). Catalysed by ketol-acid reductoisomerase: ilvC (mma_2148).
- (R)-2,3-Dihydroxy-3-methylbutanoate => 3-Methyl-2-oxobutanoic acid. (R)-2,3-Dihydroxy-3-methylbutanoate <=> 3-Methyl-2-oxobutanoic acid + H2O (R04441, EC 4.2.1.9). Catalysed by dihydroxy-acid dehydratase: ilvD (mma_0652).
- 3-Ureidopropionate => beta-Alanine. 3-Ureidopropionate + H2O <=> beta-Alanine + CO2 + Ammonia (R00905, EC 3.5.1.6). Catalysed by beta-ureidopropionase / N-carbamoyl-L-amino-acid hydrolase: mma_0511, amaB2 (mma_0662).
- Pantetheine => Pantetheine 4'-phosphate. ATP + Pantetheine <=> ADP + Pantetheine 4'-phosphate (R02971, EC 2.7.1.33). Catalysed by type III pantothenate kinase: mma_3239.
- N-((R)-Pantothenoyl)-L-cysteine => (R)-4'-Phosphopantothenoyl-L-cysteine. ATP + N-((R)-Pantothenoyl)-L-cysteine <=> ADP + (R)-4'-Phosphopantothenoyl-L-cysteine (R04391, EC 2.7.1.33). Catalysed by type III pantothenate kinase: mma_3239.

## Modules complete in this genome
- Valine/isoleucine biosynthesis, pyruvate => valine / 2-oxobutanoate => isoleucine (M00019)
- Pantothenate biosynthesis, valine/L-aspartate => pantothenate (M00119)
- Coenzyme A biosynthesis, pantothenate => CoA (M00120)
